Cardiolipin Biosynthesis CL(10:0/12:0/16:1(11Z)/24:0) (SMP0003026, PW003824)

Organism: Saccharomyces cerevisiae
Category: Metabolite Pathway / Metabolic

Description:
The biosynthesis of cardiolipin (CL) begins in the endoplasmic reticulum. Glycerone phosphate interacts with an NADPH resulting in the release of NADP and glycerol 3-phosphate. Glycerol 3-phosphate reacts with glycerol-3-phosphate O-acyltransferase resulting in the release of 1-acyl-sn-glycerol 3-phosphate (lysophosphatidic acid or LysoPA). The resulting compound reacts with an acyl-CoA via lysophosphatidate acyltransferase, resulting in the release of a phosphatidic acid (PA or 1,2-diacyl-sn-glycerol 3-phosphate). Phosphatidic acid is transported to the mitochondrial outer membrane. Once in, it gets transported into the mitochondrial inner membrane. The phosphatidic acid reacts with cytidine triphosphate through a phosphatidate cytidyltransferase resulting in the release of a CDP-diacylglycerol (CDP-DG). The resulting compound reacts with a glycerol 3-phosphate through a CDP-diacylglycerol-glycerol-3-phosphate 3-phosphatidyltransferase resulting in the release of cytidine monophosphate and phosphatidylglycerophosphate (PGP). PGP reacts with phosphatidylglycerophosphatase GEP4 resulting in the release of phosphatidylglycerol (PG). PG reacts with a CDP-DG through a cardiolipin synthase resulting in the release of CL and cytidine monophosphate. Cardiolipin remodelling begins with the removal of an acyl chain to form 1-monolysocardiolipin (1-MLCL) via the lipase Cld1p. This is followed by the enzyme Taz1p transferring an acyl chain from a phospholipid (e.g. phosphatidylcholine) to reform cardiolipin.

Reactions:
1. Hydrogen Ion + Glycerone phosphate + NADPH => NADP + Glycerol 3-phosphate
2. (2E)-Hexadecenoyl-CoA + Glycerol 3-phosphate => Coenzyme A + 1-palmitoylglycerol 3-phosphate; enzyme: Glycerol-3-phosphate O-acyltransferase (GPT2, SCT1)
3. Palmityl-CoA + 1-palmitoylglycerol 3-phosphate => Coenzyme A + PA(10:0/12:0); enzyme: oleoyl-CoA: lysophosphatidate acyltransferase (LOA1, ALE1, TGL4, SLC1, TGL5)
4. Transport: PA(10:0/12:0) [Endoplasmic Reticulum] => PA(10:0/12:0) [Mitochondrial Outer Membrane]; transporter: ERMES COMPLEX (MMM1, MDM12, MDM10, MDM34)
5. Transport: PA(10:0/12:0) [Mitochondrial Outer Membrane] => PA(10:0/12:0) [Inner Membrane]; transporter: Ups1/Mdm35p heterodimer (UPS1, MDM35)
6. PA(10:0/12:0) + Cytidine triphosphate + Hydrogen Ion => CDP-DG(10:0/12:0) + Pyrophosphate; enzyme: Phosphatidate cytidylyltransferase (CDS1, TAM41); EC 2.7.7.41
7. CDP-DG(10:0/12:0) + Glycerol 3-phosphate => Cytidine monophosphate + PGP(16:0/16:0) + Hydrogen Ion; enzyme: CDP-diacylglycerol--glycerol-3-phosphate 3-phosphatidyltransferase (PGS1); EC 2.7.8.5
8. Water + PGP(16:0/16:0) => PG(16:0/16:0) + Phosphate; enzyme: Phosphatidylglycerophosphatase GEP4, mitochondrial (GEP4); EC 3.1.3.27
9. CDP-DG(16:1(11Z)/24:0) + PG(16:0/16:0) => Cytidine monophosphate + CL(10:0/12:0/16:1(11Z)/24:0) + Hydrogen Ion; enzyme: Cardiolipin synthase (CMP-forming) (CRD1); EC 2.7.8.41
10. CL(10:0/12:0/16:1(11Z)/24:0) => CL(10:0/12:0/16:1(11Z)/24:0) (the change is not specified)
11. CL(10:0/12:0/16:1(11Z)/24:0) => 1-MLCL(0:0/16:0/16:0/16:0); enzyme: lipase Cldp1 (CENPK1137D_3078)
12. 1-MLCL(0:0/16:0/16:0/16:0) => 2-MLCL(16:0/16:0/16:0/0:0)
13. 2-MLCL(16:0/16:0/16:0/0:0) => 2-MLCL(16:0/16:0/16:0/0:0) (the change is not specified)
14. 2-MLCL(16:0/16:0/16:0/0:0) => CL(10:0/12:0/16:1(11Z)/24:0); enzyme: transacylase Taz1p (CENPK1137D_1833)

Proteins:
Glycerol-3-phosphate O-acyltransferase 2 (GPT2, P36148); Glycerol-3-phosphate O-acyltransferase 1 (SCT1, P32784); acyl-CoA:lyso-phospholipid acyltransferase (ALE1, Q08548); Probable 1-acyl-sn-glycerol-3-phosphate acyltransferase (SLC1, P33333); Lipase 4 (TGL4, P36165); Lysophosphatidic acid:oleoyl-CoA acyltransferase 1 (LOA1, Q06508); Lipase 5 (TGL5, Q12043); CDP-diacylglycerol--glycerol-3-phosphate 3-phosphatidyltransferase (PGS1, P25578); Phosphatidate cytidylyltransferase, mitochondrial (TAM41, P53230); Phosphatidylglycerophosphatase GEP4, mitochondrial (GEP4, P38812); Protein UPS1, mitochondrial (UPS1, Q05776); Mitochondrial distribution and morphology protein 34 (MDM34, P53083); Phosphatidate cytidylyltransferase (CDS1, P38221); Mitochondrial distribution and morphology protein 35 (MDM35, O60200); Maintenance of mitochondrial morphology protein 1 (MMM1, P41800); Mitochondrial distribution and morphology protein 10 (MDM10, P18409); Mitochondrial distribution and morphology protein 12 (MDM12, Q92328); Cardiolipin synthase (CMP-forming) (CRD1, Q07560); lipase Cldp1 (CENPK1137D_3078, N1P9W4); transacylase Taz1p (CENPK1137D_1833, N1NWI7)

Metabolites:
(2E)-Hexadecenoyl-CoA; 1-MLCL(0:0/16:0/16:0/16:0); 1-palmitoylglycerol 3-phosphate; 2-MLCL(16:0/16:0/16:0/0:0); CDP-DG(10:0/12:0); CDP-DG(16:1(11Z)/24:0); CL(10:0/12:0/16:1(11Z)/24:0); Coenzyme A; Cytidine monophosphate; Cytidine triphosphate; Glycerol 3-phosphate; Glycerone phosphate; Hydrogen Ion; NADP; NADPH; PA(10:0/12:0); PG(16:0/16:0); PGP(16:0/16:0); Palmityl-CoA; Phosphate; Pyrophosphate; Water

References:
PMID 8196651, PMID 7961476, PMID 15210723, PMID 7476212, PMID 8789261, PMID 9169874, PMID 11544256, PMID 8196765, PMID 24374639, PMID 7608137, PMID 1332308, PMID 8972579, PMID 8203164